AGORA2 Acinetobacter baumannii AB TG2031: Drug metabolism
Organism: Acinetobacter baumannii AB TG2031
6 reactions and 3 genes.

1. Chloramphenicol Microbiota nitroreduction (CAP_NR)
   Chloramphenicol + H+ + NADPH ⇌ H2O + NADP+ + Nitrosochloramphenicol  (cytosol)
   Genes: 1221280.3.146.peg or 1221280.3.1710.peg or 1221280.3.810.peg

2. Cytochrome Cbb3 oxidase (Ubiquinol), periplasmatic (CCOuqpp)
   4 H+ [cytosol] + 0.5 O2 [cytosol] + Ubiquinol-8 [cytosol] → H2O [cytosol] + 4 H+ [periplasm] + Ubiquinone-8 [cytosol]

3. Clonazepam Microbiota nitroreduction (CZP_NR)
   Clonazepam + 3 H+ + 3 NADPH ⇌ 7-Aminoclonazepam + 2 H2O + 3 NADP+  (cytosol)
   Genes: 1221280.3.146.peg or 1221280.3.1710.peg or 1221280.3.810.peg

4. H+/K+ Gastric/Non-Gastric P-ATPase And ABC ATPase, periplasmatic (HKtpp), EC 3.6.3.10, 3.6.3.12
   ATP [cytosol] + H2O [cytosol] + potassium [periplasm] → ADP [cytosol] + H+ [periplasm] + potassium [cytosol] + phosphate [cytosol]

5. Nitrazepam Microbiota nitroreduction (NZP_NR)
   3 H+ + 3 NADPH + Nitrazepam, Benzalin, Neozepam ⇌ 7-Amino Nitrozepam + 2 H2O + 3 NADP+  (cytosol)
   Genes: 1221280.3.146.peg or 1221280.3.1710.peg or 1221280.3.810.peg

6. NAD(P) transhydrogenase, periplasmatic (THD2pp), EC 1.6.1.1
   2 H+ [periplasm] + NADH [cytosol] + NADP+ [cytosol] → 2 H+ [cytosol] + NAD+ [cytosol] + NADPH [cytosol]